NT5020 (franciscozorrilla/melanie_screen_GEMs): Amino Acid Metabolism
Organism: an organism or community that the file does not name
4 reactions and 4 genes.
The model file names no subsystems; reactions are grouped by the subsystem or pathway that their identifiers have in BiGG, VMH, KEGG or MetaCyc, so a group may be only a fragment of its pathway.

reaction | equation | compartment | EC | gene rule | PMID
Carboxyspermidine dehydrogenase | L-Aspartate 4-semialdehyde + H+ + NADPH + Putrescine -> H2O + NADP+ + Carboxyspermidine | cytosol | 1.5.1.43 | NC_014370_1_571 | -
Carboxynorspermidine decarboxylase | H+ + Carboxyspermidine -> CO2 + Spermidine | cytosol | 4.1.1.96 | NC_014371_1_281 | -
Phenylacetate-CoA ligase (hydroxyphenylacetate) | ATP + CoA + 4-Hydroxyphenylacetate -> AMP + Diphosphate + 4 Hydroxyphenylacetyl CoA C29H42N7O18P3S | cytosol | 6.2.1.- | - | -
Pyridoxal-5-phosphate synthase | Glyceraldehyde 3-phosphate + L-Glutamine + Alpha-D-Ribose 5-phosphate -> L-Glutamate + H+ + 3 H2O + Phosphate + Pyridoxal 5'-phosphate | cytosol | - | NC_014370_1_1281 or (NC_014370_1_1281 and NC_014370_1_1282) | -